A KEGG organism pathway
Organism: Morus notabilis (Eukaryotes > Plants > Eudicots > Mulberry family)
The steps and any description are KEGG's general ones. This genome's genes are matched to them by orthology.
Only part of this genome's gene assignments is listed here. (part 2 of 2)

## Further reactions
- L-Glutamate <=> 4-Aminobutanoate. L-Glutamate <=> 4-Aminobutanoate + CO2 (R00261, EC 4.1.1.15). Catalysed by glutamate decarboxylase: 21391189, 21402209, 21407834.
- 4-Aminobutanoate <=> Succinate semialdehyde. 4-Aminobutanoate + Pyruvate <=> Succinate semialdehyde + L-Alanine (R10178, EC 2.6.1.96). Catalysed by 4-aminobutyrate---pyruvate transaminase: 21392665.
- L-Glutamate <=> L-Glutamyl-tRNA(Glu). tRNA(Glu) + L-Glutamate + ATP <=> L-Glutamyl-tRNA(Glu) + Diphosphate + AMP (R05578, EC 6.1.1.17). Catalysed by glutamyl-tRNA synthetase: 21396910, 21402176, 21404178.
- L-Glutamyl-tRNA(Glu) <=> (S)-4-Amino-5-oxopentanoate. L-Glutamyl-tRNA(Glu) + NADPH + H+ <=> (S)-4-Amino-5-oxopentanoate + tRNA(Glu) + NADP+ (R04109, EC 1.2.1.70). Catalysed by glutamyl-tRNA reductase: 21393722, 21408223.
- (S)-4-Amino-5-oxopentanoate <=> 5-Aminolevulinate. 5-Aminolevulinate <=> (S)-4-Amino-5-oxopentanoate (R02272, EC 5.4.3.8). Catalysed by glutamate-1-semialdehyde 2,1-aminomutase: 21392173.
- 5-Aminolevulinate <=> Porphobilinogen. 2 5-Aminolevulinate <=> Porphobilinogen + 2 H2O (R00036, EC 4.2.1.24). Catalysed by porphobilinogen synthase: 21396533.
- Porphobilinogen <=> Hydroxymethylbilane. 4 Porphobilinogen + H2O <=> Hydroxymethylbilane + 4 Ammonia (R00084, EC 2.5.1.61). Catalysed by hydroxymethylbilane synthase: 21390941.
- Hydroxymethylbilane <=> Uroporphyrinogen III. Hydroxymethylbilane <=> Uroporphyrinogen III + H2O (R03165, EC 4.2.1.75). Catalysed by uroporphyrinogen-III synthase: 21408758.
- Uroporphyrinogen III <=> Precorrin 2. 2 S-Adenosyl-L-methionine + Uroporphyrinogen III <=> 2 S-Adenosyl-L-homocysteine + Precorrin 2 (R03194, EC 2.1.1.107). Catalysed by uroporphyrin-III C-methyltransferase: 21396256.
- Isocitrate <=> Glyoxylate. Isocitrate <=> Succinate + Glyoxylate (R00479, EC 4.1.3.1). Catalysed by isocitrate/methylisocitrate lyase: 21401234.
- Isocitrate <=> 2-Oxoglutarate. Isocitrate + NAD+ <=> 2-Oxoglutarate + CO2 + NADH + H+ (R00709, EC 1.1.1.41). Catalysed by isocitrate dehydrogenase (NAD+): 21390016, 21407110.
- 3-Phospho-D-glycerate <=> 3-Phosphonooxypyruvate. 3-Phospho-D-glycerate + NAD+ <=> 3-Phosphonooxypyruvate + NADH + H+ (R01513, EC 1.1.1.95). Catalysed by D-3-phosphoglycerate dehydrogenase / 2-oxoglutarate reductase: 112092816, 21388471, 21390205, 21410088.
- D-Glyceraldehyde 3-phosphate <=> 3-Phospho-D-glycerate. D-Glyceraldehyde 3-phosphate + NADP+ + H2O <=> 3-Phospho-D-glycerate + NADPH + H+ (R01058, EC 1.2.1.9). Catalysed by glyceraldehyde-3-phosphate dehydrogenase (NADP+): 21386841, 21397610.
- D-Fructose 6-phosphate <=> D-Fructose 1,6-bisphosphate. Diphosphate + D-Fructose 6-phosphate <=> Orthophosphate + D-Fructose 1,6-bisphosphate (R00764, EC 2.7.1.90). Catalysed by diphosphate-dependent phosphofructokinase: 21387577, 21397298, 21407517.
- D-Ribose 5-phosphate <=> 5-Phospho-alpha-D-ribose 1-diphosphate. ATP + D-Ribose 5-phosphate <=> AMP + 5-Phospho-alpha-D-ribose 1-diphosphate (R01049, EC 2.7.6.1). Catalysed by ribose-phosphate pyrophosphokinase: 21406085, 21406631.
- Delta1-Piperideine-2-carboxylate <=> L-Pipecolate. L-Pipecolate + NAD+ <=> Delta1-Piperideine-2-carboxylate + NADH + H+ (R02201, EC 1.5.1.1). Catalysed by 1-piperideine-2-carboxylate/1-pyrroline-2-carboxylate reductase [NAD(P)H]: 21397372.
- L-Pipecolate <=> (S)-2,3,4,5-Tetrahydropyridine-2-carboxylate. L-Pipecolate + Oxygen <=> (S)-2,3,4,5-Tetrahydropyridine-2-carboxylate + Hydrogen peroxide (R02204, EC 1.5.3.7). Catalysed by sarcosine oxidase / L-pipecolate oxidase: 21392924, 21402770.
- L-2-Aminoadipate 6-semialdehyde <=> L-2-Aminoadipate. L-2-Aminoadipate 6-semialdehyde + NAD+ + H2O <=> L-2-Aminoadipate + NADH + H+ (R03102, EC 1.2.1.31). Catalysed by aldehyde dehydrogenase family 7 member A1: 21410030.
- L-2-Aminoadipate 6-semialdehyde <=> L-2-Aminoadipate. L-2-Aminoadipate 6-semialdehyde + NADP+ + H2O <=> L-2-Aminoadipate + NADPH + H+ (R03103, EC 1.2.1.31). Catalysed by aldehyde dehydrogenase family 7 member A1: 21410030.
- L-Serine <=> O-Acetyl-L-serine. L-Serine + Acetyl-CoA <=> O-Acetyl-L-serine + CoA (R00586, EC 2.3.1.30). Catalysed by serine O-acetyltransferase: 112095325, 21401220.
- Hydrogen sulfide + O-Acetyl-L-serine <=> Acetate + L-Cysteine. O-Acetyl-L-serine + Hydrogen sulfide <=> L-Cysteine + Acetate (R00897, EC 2.5.1.47). Catalysed by cysteine synthase: 21385072, 21387966, 21389623, 21389624, 21401204, 21403285; L-3-cyanoalanine synthase/ cysteine synthase: 21395612.
- L-Serine <=> 5,10-Methylenetetrahydromethanopterin. L-Serine + 5,6,7,8-Tetrahydromethanopterin <=> 5,10-Methylenetetrahydromethanopterin + Glycine + H2O (R09099, EC 2.1.2.1). Catalysed by glycine hydroxymethyltransferase: 112093220, 21387631, 21390787, 21399759, 21408242, 21409479.
- 2-Phospho-D-glycerate <=> 3-Phospho-D-glycerate (R01518, EC 5.4.2.11, 5.4.2.12). Catalysed by 2,3-bisphosphoglycerate-dependent phosphoglycerate mutase: 21399638, 21404399; 2,3-bisphosphoglycerate-independent phosphoglycerate mutase: 21405570; 2,3-bisphosphoglycerate-dependent phosphoglycerate mutase: 21394991.
- alpha-D-Glucose 6-phosphate <=> beta-D-Fructose 6-phosphate (R02740, EC 5.3.1.9). Catalysed by glucose-6-phosphate isomerase: 21391114, 21404047.
- Homogentisate <=> 4-Maleylacetoacetate. Homogentisate + Oxygen <=> 4-Maleylacetoacetate (R02519, EC 1.13.11.5). Catalysed by homogentisate 1,2-dioxygenase: 21384096, 21395367.
- 4-Maleylacetoacetate <=> 4-Fumarylacetoacetate (R03181, EC 5.2.1.2). Catalysed by maleylacetoacetate isomerase: 21403165, 21410549, 21410550.
- 3-Fumarylpyruvate <=> Fumarate + Pyruvate. 3-Fumarylpyruvate + H2O <=> Fumarate + Pyruvate (R01085, EC 3.7.1.5). Catalysed by acylpyruvate hydrolase: 21390610.
- Formate <=> CO2. Formate + NAD+ <=> H+ + CO2 + NADH (R00519, EC 1.17.1.9). Catalysed by formate dehydrogenase: 21391796.
- S-(Hydroxymethyl)glutathione <=> S-Formylglutathione. S-(Hydroxymethyl)glutathione + NAD+ <=> S-Formylglutathione + NADH + H+ (R06983, EC 1.1.1.284). Catalysed by S-(hydroxymethyl)glutathione dehydrogenase / alcohol dehydrogenase: 112091578, 112094712, 21394915, 21394916, 21395940, 21398977.
- S-Formylglutathione <=> Formate. S-Formylglutathione + H2O <=> Formate + Glutathione (R00527, EC 3.1.2.12). Catalysed by S-formylglutathione hydrolase: 112090372, 21383792.
- D-Gluconic acid <=> 6-Phospho-D-gluconate. ATP + D-Gluconic acid <=> ADP + 6-Phospho-D-gluconate (R01737, EC 2.7.1.12). Catalysed by gluconokinase: 21396738.
- L-Aspartate 4-semialdehyde <=> (2S,4S)-4-Hydroxy-2,3,4,5-tetrahydrodipicolinate. L-Aspartate 4-semialdehyde + Pyruvate <=> (2S,4S)-4-Hydroxy-2,3,4,5-tetrahydrodipicolinate + H2O (R10147, EC 4.3.3.7). Catalysed by 4-hydroxy-tetrahydrodipicolinate synthase: 21405263.
- Xanthine <=> Urate. Xanthine + NAD+ + H2O <=> Urate + NADH + H+ (R02103, EC 1.17.1.4). Catalysed by xanthine dehydrogenase/oxidase: 21398385.
- Urate <=> 5-Hydroxyisourate. Urate + Oxygen + H2O <=> 5-Hydroxyisourate + Hydrogen peroxide (R02106, EC 1.7.3.3). Catalysed by urate oxidase: 21395798.
- (S)-Allantoin <=> Allantoate. (S)-Allantoin + H2O <=> Allantoate (R02425, EC 3.5.2.5). Catalysed by allantoinase: 21397670.
- Urea <=> HCO3- + Ammonia. Urea + 2 H2O <=> HCO3- + 2 Ammonia (R13420, EC 3.5.1.5). Catalysed by urease: 21390171.
- Ammonia <=> L-Glutamine. ATP + L-Glutamate + Ammonia <=> ADP + Orthophosphate + L-Glutamine (R00253, EC 6.3.1.2). Catalysed by glutamine synthetase: 21384720, 21388443, 21394577.
- (S)-Ureidoglycolate <=> Ammonia + CO2. (S)-Ureidoglycolate + H2O <=> Glyoxylate + 2 Ammonia + CO2 (R00469, EC 3.5.1.116). Catalysed by ureidoglycolate amidohydrolase: 21399412.
- Allantoate <=> (S)-Ureidoglycine. Allantoate + H2O <=> (S)-Ureidoglycine + Ammonia + CO2 (R02423, EC 3.5.3.9). Catalysed by allantoate deiminase: 21388391.
- (S)-Ureidoglycine <=> (S)-Ureidoglycolate. (S)-Ureidoglycine + H2O <=> (S)-Ureidoglycolate + Ammonia (R05554, EC 3.5.3.26). Catalysed by (S)-ureidoglycine aminohydrolase: 21406162.
- 1,3,7-Trimethyluric acid <=> 3,6,8-Trimethylallantoin. 1,3,7-Trimethyluric acid + Oxygen + 2 H2O <=> 3,6,8-Trimethylallantoin + CO2 + Hydrogen peroxide (R07981, EC 1.7.3.3). Catalysed by urate oxidase: 21395798.
- Acrylic acid <=> Acrylamide. Acrylic acid + Ammonia <=> Acrylamide + H2O (R05551, EC 3.5.1.4). Catalysed by amidase: 112094967, 112095176, 112095268, 21386018, 21407680, 21407681, 21407683.
- Sulfate <=> Adenylyl sulfate. ADP + Sulfate <=> Orthophosphate + Adenylyl sulfate (R00530, EC 2.7.7.5). Catalysed by sulfate adenylyltransferase (ADP) / adenylylsulfatase: 21395048.
- 3'-Phosphoadenylyl sulfate <=> Adenylyl sulfate. 3'-Phosphoadenylyl sulfate + H2O <=> Adenylyl sulfate + Orthophosphate (R00508, EC 3.1.3.7). Catalysed by 3'(2'), 5'-bisphosphate nucleotidase: 21385968, 21389808, 21393503; 3'(2'), 5'-bisphosphate nucleotidase / inositol polyphosphate 1-phosphatase: 21403578.
- Sulfite <=> Sulfate. Sulfite + Oxygen + H2O <=> Sulfate + Hydrogen peroxide (R00533, EC 1.8.3.1). Catalysed by sulfite oxidase: 21394050.
- Sulfite <=> Adenylyl sulfate. AMP + Sulfite + Glutathione disulfide <=> Adenylyl sulfate + 2 Glutathione (R05717, EC 1.8.4.9). Catalysed by adenylyl-sulfate reductase (glutathione): 112095244, 21391473, 21401025, 21401026.
- S-Sulfanylglutathione <=> Sulfite. S-Sulfanylglutathione + Oxygen + H2O <=> Glutathione + Sulfite (R08678, EC 1.13.11.18). Catalysed by sulfur dioxygenase: 21403813, 21407379.
- Methanethiol <=> Hydrogen sulfide. Methanethiol + Oxygen + H2O <=> Hydrogen sulfide + Formaldehyde + Hydrogen peroxide (R01851, EC 1.8.3.4). Catalysed by methanethiol oxidase: 21394477, 21409507.
- Thiosulfate <=> Sulfite. Thiosulfate + Cyanide ion <=> Sulfite + Thiocyanate (R01931, EC 2.8.1.1). Catalysed by thiosulfate/3-mercaptopyruvate sulfurtransferase: 112095166, 21386570.
- D-Glucose 1-phosphate <=> UDP-glucose. UTP + D-Glucose 1-phosphate <=> Diphosphate + UDP-glucose (R00289, EC 2.7.7.64, 2.7.7.9). Catalysed by UTP--glucose-1-phosphate uridylyltransferase: 21391176; UDP-sugar pyrophosphorylase: 21387354.
- UDP-glucose <=> UDP-glucuronate. UDP-glucose + H2O + 2 NAD+ <=> UDP-glucuronate + 2 NADH + 2 H+ (R00286, EC 1.1.1.22). Catalysed by UDPglucose 6-dehydrogenase: 21389547, 21390077, 21403872.
- O-Phospho-L-serine <=> L-Serine. O-Phospho-L-serine + H2O <=> L-Serine + Orthophosphate (R00582, EC 3.1.3.3). Catalysed by phosphoserine phosphatase: 112093371.
- Ethanol <=> Acetaldehyde. Ethanol + NADP+ <=> Acetaldehyde + NADPH + H+ (R00746, EC 1.1.1.2). Catalysed by alcohol dehydrogenase (NADP+): 112090924, 21399995, 21399999, 21400001, 21400003.
- Ethanol <=> Acetaldehyde. Ethanol + NAD+ <=> Acetaldehyde + NADH + H+ (R00754, EC 1.1.1.1). Catalysed by S-(hydroxymethyl)glutathione dehydrogenase / alcohol dehydrogenase: 112091578, 112094712, 21394915, 21394916, 21395940, 21398977; alcohol dehydrogenase class-P: 21384487, 21387053, 21389646, 21389650, 21398466.
- D-Fructose 1-phosphate <=> Glycerone phosphate. D-Fructose 1-phosphate <=> Glycerone phosphate + D-Glyceraldehyde (R02568, EC 4.1.2.13). Catalysed by fructose-bisphosphate aldolase, class I: 21396966, 21396969, 21396971, 21396972, 21401503, 21403127, 21408525, 21409363.
- alpha-D-Glucose <=> beta-D-Glucose (R01602, EC 5.1.3.3). Catalysed by aldose 1-epimerase: 21385582, 21407864.
- beta-D-Glucose <=> beta-D-Glucose 6-phosphate. ATP + beta-D-Glucose <=> ADP + beta-D-Glucose 6-phosphate (R01600, EC 2.7.1.1). Catalysed by hexokinase: 21390410, 21396697, 21399118, 21408947.
- alpha-D-Glucose <=> alpha-D-Glucose 6-phosphate. ATP + alpha-D-Glucose <=> ADP + alpha-D-Glucose 6-phosphate (R01786, EC 2.7.1.1). Catalysed by hexokinase: 21390410, 21396697, 21399118, 21408947.
- D-Glucose 1-phosphate <=> alpha-D-Glucose 6-phosphate (R00959, EC 5.4.2.2). Catalysed by phosphoglucomutase: 21386357, 21395227.
- Benzoyl phosphate <=> Benzoate. Benzoyl phosphate + H2O <=> Benzoate + Orthophosphate (R01421, EC 3.6.1.7). Catalysed by acylphosphatase: 21385748.
- D-Glucuronate <=> D-Glucuronate 1-phosphate. ATP + D-Glucuronate <=> ADP + D-Glucuronate 1-phosphate (R01476, EC 2.7.1.43). Catalysed by glucuronokinase: 21403475.
- D-Glucuronate 1-phosphate <=> UDP-glucuronate. UTP + D-Glucuronate 1-phosphate <=> Diphosphate + UDP-glucuronate (R01381, EC 2.7.7.64). Catalysed by UDP-sugar pyrophosphorylase: 21387354.
- Pyridoxine <=> Pyridoxal. Pyridoxine + NADP+ <=> Pyridoxal + NADPH + H+ (R01708, EC 1.1.1.65). Catalysed by pyridoxine 4-dehydrogenase: 21385252.
- Pyridoxamine <=> Pyridoxal. Pyridoxamine + H2O + Oxygen <=> Pyridoxal + Ammonia + Hydrogen peroxide (R01710, EC 1.4.3.5). Catalysed by pyridoxamine 5'-phosphate oxidase: 21406240; pyridoxal 5'-phosphate synthase / NAD(P)H-hydrate epimerase: 21408715.
- Pyridoxine <=> Pyridoxal. Pyridoxine + Oxygen <=> Pyridoxal + Hydrogen peroxide (R01711, EC 1.4.3.5). Catalysed by pyridoxamine 5'-phosphate oxidase: 21406240; pyridoxal 5'-phosphate synthase / NAD(P)H-hydrate epimerase: 21408715.
- L-Homoserine <=> O-Phospho-L-homoserine. ATP + L-Homoserine <=> ADP + O-Phospho-L-homoserine (R01771, EC 2.7.1.39). Catalysed by homoserine kinase: 21396889.
- O-Phospho-L-homoserine <=> L-Threonine. O-Phospho-L-homoserine + H2O <=> L-Threonine + Orthophosphate (R01466, EC 4.2.3.1). Catalysed by threonine synthase: 21396633, 21409958.
- L-Threonine <=> Glycine. L-Threonine <=> Glycine + Acetaldehyde (R00751, EC 4.1.2.48). Catalysed by threonine aldolase: 21407253.
- L-Homoserine <=> L-Aspartate 4-semialdehyde. L-Homoserine + NAD+ <=> L-Aspartate 4-semialdehyde + NADH + H+ (R01773, EC 1.1.1.3). Catalysed by bifunctional aspartokinase / homoserine dehydrogenase 1: 21395824.
- L-Homoserine <=> L-Aspartate 4-semialdehyde. L-Homoserine + NADP+ <=> L-Aspartate 4-semialdehyde + NADPH + H+ (R01775, EC 1.1.1.3). Catalysed by bifunctional aspartokinase / homoserine dehydrogenase 1: 21395824.
- Pectin <=> Pectate. Pectin + n H2O <=> n Methanol + Pectate (R02362, EC 3.1.1.11). Catalysed by pectinesterase: 112091233, 112091956, 112092905, 112092998, 112094070, 112094598, 112095093, 112095097, 21384421, 21384737, 21385503, 21386062, 21390405, 21390602, 21391106, 21392366, 21393758, 21394099, 21394388, 21394391, 21394392, 21394393, 21395423, 21395704, 21395705, 21395709, 21395710, 21396087, 21396090, 21396739, 21397036, 21399998, 21400122, 21400123, 21400972, 21401218, 21401529, 21401741, 21402506, 21402509, 21408283, 21408284, 21408786, 21409365, 21411085.
- Pectate <=> Digalacturonate. Pectate + H2O <=> Digalacturonate + Pectate (R02360, EC 3.2.1.15). Catalysed by polygalacturonase: 21386308, 21391764, 21395715, 21398805, 21400987, 21403257, 21403259, 21403419, 21403750, 21404664.
- Digalacturonate <=> D-Galacturonate. Digalacturonate + H2O <=> 2 D-Galacturonate (R07413, EC 3.2.1.67). Catalysed by galacturan 1,4-alpha-galacturonidase: 21383904, 21388723, 21392663, 21394398, 21396900, 21397162, 21402952, 21402953, 21402954, 21402956, 21407341, 21410340.
- Pectate <=> 4-(4-Deoxy-alpha-D-gluc-4-enuronosyl)-D-galacturonate. Pectate <=> 4-(4-Deoxy-alpha-D-gluc-4-enuronosyl)-D-galacturonate + Pectate (R02361, EC 4.2.2.2). Catalysed by pectate lyase: 112092362, 112094859, 112095236, 21384224, 21385534, 21388114, 21393836, 21397327, 21397384, 21398282, 21400038, 21400677, 21401893, 21405383, 21410245.
- (S)-Lactate <=> Pyruvate. (S)-Lactate + NAD+ <=> Pyruvate + NADH + H+ (R00703, EC 1.1.1.27). Catalysed by L-lactate dehydrogenase: 21402005.
- 6-Hydroxyhexanoic acid <=> Adipate semialdehyde. 6-Hydroxyhexanoic acid + NADP+ <=> Adipate semialdehyde + NADPH + H+ (R05231, EC 1.1.1.2). Catalysed by alcohol dehydrogenase (NADP+): 112090924, 21399995, 21399999, 21400001, 21400003.
- LL-2,6-Diaminoheptanedioate <=> meso-2,6-Diaminoheptanedioate (R02735, EC 5.1.1.7). Catalysed by diaminopimelate epimerase: 21392258.
- meso-2,6-Diaminoheptanedioate <=> L-Lysine. meso-2,6-Diaminoheptanedioate <=> L-Lysine + CO2 (R00451, EC 4.1.1.20). Catalysed by diaminopimelate decarboxylase: 21392107.
- 3-Hydroxy-3-(4-methylpent-3-en-1-yl)glutaryl-CoA <=> 7-Methyl-3-oxo-6-octenoyl-CoA. 3-Hydroxy-3-(4-methylpent-3-en-1-yl)glutaryl-CoA <=> 7-Methyl-3-oxo-6-octenoyl-CoA + Acetate (R08090, EC 4.1.3.4). Catalysed by hydroxymethylglutaryl-CoA lyase: 21396719, 21397808.
- (2E)-5-Methylhexa-2,4-dienoyl-CoA <=> 3-Hydroxy-5-methylhex-4-enoyl-CoA. (2E)-5-Methylhexa-2,4-dienoyl-CoA + H2O <=> 3-Hydroxy-5-methylhex-4-enoyl-CoA (R08093, EC 4.2.1.17). Catalysed by enoyl-CoA hydratase: 21392597.
- O-Phospho-L-serine <=> 3-Phosphonooxypyruvate. O-Phospho-L-serine + 2-Oxoglutarate <=> 3-Phosphonooxypyruvate + L-Glutamate (R04173, EC 2.6.1.52). Catalysed by phosphoserine aminotransferase: 21409226.
- 2,3,4,5-Tetrahydrodipicolinate <=> (2S,4S)-4-Hydroxy-2,3,4,5-tetrahydrodipicolinate. 2,3,4,5-Tetrahydrodipicolinate + NAD+ + H2O <=> (2S,4S)-4-Hydroxy-2,3,4,5-tetrahydrodipicolinate + NADH + H+ (R04198, EC 1.17.1.8). Catalysed by 4-hydroxy-tetrahydrodipicolinate reductase: 21399977.
- 2,3,4,5-Tetrahydrodipicolinate <=> (2S,4S)-4-Hydroxy-2,3,4,5-tetrahydrodipicolinate. 2,3,4,5-Tetrahydrodipicolinate + NADP+ + H2O <=> (2S,4S)-4-Hydroxy-2,3,4,5-tetrahydrodipicolinate + NADPH + H+ (R04199, EC 1.17.1.8). Catalysed by 4-hydroxy-tetrahydrodipicolinate reductase: 21399977.
- Chloroacetaldehyde <=> Chloroacetic acid. Chloroacetaldehyde + NAD+ + H2O <=> Chloroacetic acid + NADH + H+ (R05286, EC 1.2.1.3). Catalysed by aldehyde dehydrogenase (NAD+): 21387703, 21391306, 21396538, 21398109, 21398387, 21409433, 21410404.
- trans-3-Chloro-2-propene-1-ol <=> trans-3-Chloroallyl aldehyde. trans-3-Chloro-2-propene-1-ol + NAD+ <=> trans-3-Chloroallyl aldehyde + NADH + H+ (R05233, EC 1.1.1.1). Catalysed by S-(hydroxymethyl)glutathione dehydrogenase / alcohol dehydrogenase: 112091578, 112094712, 21394915, 21394916, 21395940, 21398977.
- trans-3-Chloroallyl aldehyde <=> trans-3-Chloroacrylic acid. trans-3-Chloroallyl aldehyde + H2O <=> trans-3-Chloroacrylic acid + 2 H+ (R05237, EC 1.2.1.3). Catalysed by aldehyde dehydrogenase (NAD+): 21387703, 21391306, 21396538, 21398109, 21398387, 21409433, 21410404.
- cis-3-Chloro-2-propene-1-ol <=> cis-3-Chloroallyl aldehyde. cis-3-Chloro-2-propene-1-ol + NAD+ <=> cis-3-Chloroallyl aldehyde + NADH + H+ (R05234, EC 1.1.1.1). Catalysed by S-(hydroxymethyl)glutathione dehydrogenase / alcohol dehydrogenase: 112091578, 112094712, 21394915, 21394916, 21395940, 21398977.
- cis-3-Chloroallyl aldehyde <=> cis-3-Chloroacrylic acid. cis-3-Chloroallyl aldehyde + H2O <=> cis-3-Chloroacrylic acid + 2 H+ (R05238, EC 1.2.1.3). Catalysed by aldehyde dehydrogenase (NAD+): 21387703, 21391306, 21396538, 21398109, 21398387, 21409433, 21410404.
- 1-Hydroxymethylnaphthalene <=> 1-Naphthaldehyde. 1-Hydroxymethylnaphthalene + NAD+ <=> 1-Naphthaldehyde + NADH + H+ (R06917, EC 1.1.1.1). Catalysed by S-(hydroxymethyl)glutathione dehydrogenase / alcohol dehydrogenase: 112091578, 112094712, 21394915, 21394916, 21395940, 21398977.
- (2-Naphthyl)methanol <=> 2-Naphthaldehyde. (2-Naphthyl)methanol + NAD+ <=> 2-Naphthaldehyde + NADH + H+ (R06927, EC 1.1.1.1). Catalysed by S-(hydroxymethyl)glutathione dehydrogenase / alcohol dehydrogenase: 112091578, 112094712, 21394915, 21394916, 21395940, 21398977.
- 2-Phenylacetamide <=> Phenylacetic acid. 2-Phenylacetamide + H2O <=> Phenylacetic acid + Ammonia (R02540, EC 3.5.1.4). Catalysed by amidase: 112094967, 112095176, 112095268, 21386018, 21407680, 21407681, 21407683.
- Benzamide <=> Benzoate. Benzamide + H2O <=> Benzoate + Ammonia (R05590, EC 3.5.1.4). Catalysed by amidase: 112094967, 112095176, 112095268, 21386018, 21407680, 21407681, 21407683.
- (R)-Lactate <=> Methylglyoxal. (R)-Lactate <=> Methylglyoxal + H2O (R09796, EC 4.2.1.130). Catalysed by D-lactate dehydratase: 21389895, 21389896.

## Other genes on the map
- 21392476: isoprenylcysteine alpha-carbonyl methylesterase ICME [K15889; EC 3.1.1.-]
- 21408507: isoprenylcysteine alpha-carbonyl methylesterase ICME [K15889; EC 3.1.1.-]

Name of this pathway: Microbial metabolism in diverse environments - Morus notabilis
KEGG pathway mnt01120

## Modules complete in this genome
- Pentose phosphate pathway (Pentose phosphate cycle) (M00004)
- Pentose phosphate pathway, oxidative phase, glucose-6P => ribulose-5P (M00006)
- Pentose phosphate pathway, non-oxidative phase, fructose-6P => ribose-5P (M00007)
- C4-dicarboxylic acid cycle, phosphoenolpyruvate carboxykinase type (M00170)
- C4-dicarboxylic acid cycle, NAD - malic enzyme type (M00171)
- C4-dicarboxylic acid cycle, NADP - malic enzyme type (M00172)
- Assimilatory nitrate reduction, nitrate => ammonia (M00531)
- CAM (Crassulacean acid metabolism), dark (M00168)
- Reductive pentose phosphate cycle (Calvin cycle) (M00165)
- CAM (Crassulacean acid metabolism), light (M00169)
